One subsystem of 35517.0 (lanl/friendlyNets), a genome-scale metabolic model of [Eubacterium] brachy: 10 reactions and 5 genes.
The model file names no subsystems; reactions are grouped by the subsystem or pathway that their identifiers have in BiGG, VMH, KEGG or MetaCyc, so a group may be only a fragment of its pathway.

1. ATP:pantothenate 4'-phosphotransferase, EC 2.7.1.33
   PAN + ATP → ADP + H+ + 4-phosphopantothenate  (cytosol)
   Genes: MBF1134401.1

2. (R)-4'-Phosphopantothenate:L-cysteine ligase, EC 6.3.2.5
   CTP + L-Cysteine + 4-phosphopantothenate → (R)-4'-Phosphopantothenoyl-L-cysteine + PPi + CMP + 2 H+  (cytosol)
   Genes: MBF1134777.1

3. N-[(R)-4'-Phosphopantothenoyl]-L-cysteine carboxy-lyase, EC 4.1.1.36
   H+ + (R)-4'-Phosphopantothenoyl-L-cysteine → CO2 + Phosphopantetheine  (cytosol)
   Genes: MBF1134777.1

4. ATP:pantetheine-4'-phosphate adenylyltransferase, EC 2.7.7.3
   Phosphopantetheine + ATP → PPi + Dephospho-CoA  (cytosol)
   Genes: MBF1133642.1

5. ATP:dephospho-CoA 3'-phosphotransferase, EC 2.7.1.24
   Dephospho-CoA + ATP → ADP + CoA + H+  (cytosol)
   Genes: MBF1134548.1

6. (R)-4'-Phosphopantothenate:L-cysteine ligase, EC 6.3.2.5, 6.3.2.51
   ATP + L-Cysteine + 4-phosphopantothenate → PPi + AMP + 2 H+ + (R)-4'-Phosphopantothenoyl-L-cysteine  (cytosol)
   Genes: MBF1134777.1

7. ATP:pantothenate 4'-phosphotransferase, EC 2.7.1.33
   N-Pantothenoylcysteine + ATP → ADP + H+ + (R)-4'-Phosphopantothenoyl-L-cysteine  (cytosol)
   Genes: MBF1134401.1

8. (R)-Pantoate:NADP+ 2-oxidoreductase, EC 1.1.1.169
   Pantoate + NADP ⇌ 2-Dehydropantoate + NADPH + H+  (cytosol)
   Genes: MBF1134540.1

9. ATP:pantothenate 4'-phosphotransferase, EC 2.7.1.33, 2.7.1.34
   Pantetheine + ATP → ADP + H+ + Phosphopantetheine  (cytosol)
   Genes: MBF1134401.1

10. CoA:apo-[acyl-carrier-protein] pantetheinephosphotransferase, EC 2.7.8.-, 2.7.8.7
   CoA + apo-ACP → Adenosine 3-5-bisphosphate + ACP  (cytosol)

Subsystem: Pantothenate and CoA biosynthesis